One subsystem of AGORA2 Staphylococcus aureus M0943, a genome-scale metabolic model of Staphylococcus aureus M0943, version 2.01: 4 reactions and 4 genes.

1. Adenine Phosphoribosyltransferase, EC 2.4.2.7, 2.4.2.8
   Adenine + 5-Phospho-alpha-D-ribose 1-diphosphate → AMP + Diphosphate  (cytosol)
   Genes: U3Q_RS11540
   Rhea 16612; KEGG R00190; MetaNetX MNXR95482

2. Guanine Phosphoribosyltransferase, EC 2.4.2.22, 2.4.2.7, 2.4.2.8
   Guanine + 5-Phospho-alpha-D-ribose 1-diphosphate → GMP + Diphosphate  (cytosol)
   Genes: U3Q_RS06180
   Rhea 25427; KEGG R01229; MetaNetX MNXR100409

3. Hypoxanthine Phosphoribosyltransferase (Hypoxanthine), EC 2.4.2.8
   Hypoxanthine + 5-Phospho-alpha-D-ribose 1-diphosphate → IMP + Diphosphate  (cytosol)
   Genes: U3Q_RS06180
   Rhea 17976; KEGG R01132; MetaNetX MNXR100752

4. uracil phosphoribosyltransferase, EC 2.4.2.9
   5-Phospho-alpha-D-ribose 1-diphosphate + uracil → Diphosphate + UMP  (cytosol)
   Genes: (U3Q_RS09390 or U3Q_RS14245) and U3Q_RS09390
   KEGG R00966; MetaNetX MNXR105142

Subsystem: Nucleotide salvage pathway